One carbon pool by folate - Chlamydia psittaci C19/98
KEGG pathway chc00670
Organism: Chlamydia psittaci C19/98 (Prokaryotes > Bacteria > Chlamydiota > Chlamydia)
Genes are placed on KEGG's reference pathway by orthology. The organism may not use every step.
Class: Metabolism > Metabolism of cofactors and vitamins

## C1-unit interconversion, prokaryotes (module M00140, partly present)
1) Tetrahydrofolate <=> 5,10-Methylenetetrahydrofolate. 5,10-Methylenetetrahydrofolate + Glycine + H2O <=> Tetrahydrofolate + L-Serine (R00945, EC 2.1.2.1). Catalysed by glycine hydroxymethyltransferase: CPS0C_0254.
2) 5,10-Methylenetetrahydrofolate <=> 5,10-Methenyltetrahydrofolate. 5,10-Methylenetetrahydrofolate + NADP+ <=> 5,10-Methenyltetrahydrofolate + NADPH (R01220, EC 1.5.1.5). Catalysed by methylenetetrahydrofolate dehydrogenase (NADP+) / methenyltetrahydrofolate cyclohydrolase: CPS0C_0496.
3) 5,10-Methenyltetrahydrofolate <=> 10-Formyltetrahydrofolate. 5,10-Methenyltetrahydrofolate + H2O <=> 10-Formyltetrahydrofolate + H+ (R01655, EC 3.5.4.9). Catalysed by methylenetetrahydrofolate dehydrogenase (NADP+) / methenyltetrahydrofolate cyclohydrolase: CPS0C_0496.
4) 10-Formyltetrahydrofolate <=> Tetrahydrofolate. Reaction R00943. No gene is listed for this step.

## Further reactions
Dihydrofolate <=> Tetrahydrofolate. Tetrahydrofolate + NAD+ <=> Dihydrofolate + NADH + H+ (R00936, EC 1.5.1.3). Catalysed by dihydrofolate reductase: CPS0C_1076.
Dihydrofolate <=> Tetrahydrofolate. Tetrahydrofolate + NADP+ <=> Dihydrofolate + NADPH + H+ (R00939, EC 1.5.1.3). Catalysed by dihydrofolate reductase: CPS0C_1076.
Folinic acid => 5,10-Methenyltetrahydrofolate. ATP + Folinic acid + H+ <=> ADP + Orthophosphate + 5,10-Methenyltetrahydrofolate (R02301, EC 6.3.3.2). Catalysed by 5-formyltetrahydrofolate cyclo-ligase: CPS0C_1072.
Folate => Tetrahydrofolate. Tetrahydrofolate + 2 NAD+ <=> Folate + 2 NADH + 2 H+ (R00937, EC 1.5.1.3). Catalysed by dihydrofolate reductase: CPS0C_1076.
Folate => Tetrahydrofolate. Tetrahydrofolate + 2 NADP+ <=> Folate + 2 NADPH + 2 H+ (R00940, EC 1.5.1.3). Catalysed by dihydrofolate reductase: CPS0C_1076.
Folate <=> Dihydrofolate. Dihydrofolate + NAD+ <=> Folate + NADH + H+ (R02235, EC 1.5.1.3). Catalysed by dihydrofolate reductase: CPS0C_1076.
Folate <=> Dihydrofolate. Dihydrofolate + NADP+ <=> Folate + NADPH + H+ (R02236, EC 1.5.1.3). Catalysed by dihydrofolate reductase: CPS0C_1076.

## Other genes on the map
lpdA (CPS0C_1007): dihydrolipoyl dehydrogenase [K00382; EC 1.8.1.4]
CPS0C_0396: glycine cleavage system protein H [K02437]
